One subsystem of AGORA2 Salmonella enterica subsp enterica serovar Poona str 2010K 2244, a genome-scale metabolic model of Salmonella enterica subsp enterica serovar Poona str 2010K 2244, version 2.01: 1089 reactions (part 6 of 6).

reaction | equation | compartment | EC | gene rule | PMID
Glucuronate transport in via proton symport SCH 57871 Glucuronide, periplasmatic | H+ [periplasm] + SCH 57871 Glucuronide [periplasm] => H+ [cytosol] + SCH 57871 Glucuronide [cytosol] | several | - | - | -
beta-glucuronidase reaction product export SCH 57871, periplasmatic | SCH 57871 [cytosol] => SCH 57871 [periplasm] | several | - | - | -
SCH 57871 diffusion extracellular to periplasm | SCH 57871 [extracellular space] <=> SCH 57871 [periplasm] | several | - | - | -
selenite diffusion extracellular to periplasm | selenite [extracellular space] <=> selenite [periplasm] | several | - | - | -
selenate diffusion extracellular to periplasm | selenate [extracellular space] <=> selenate [periplasm] | several | - | - | -
D-serine diffusion extracellular to periplasm | D-serine [extracellular space] <=> D-serine [periplasm] | several | - | - | -
d_Serine transport via proton symport, periplasmatic | H+ [periplasm] + D-serine [periplasm] <=> H+ [cytosol] + D-serine [cytosol] | several | - | - | -
L-serine diffusion extracellular to periplasm | L-serine [extracellular space] <=> L-serine [periplasm] | several | - | - | -
Major Facilitator (Mfs) Tcdb:2.A.18.8.1, periplasmatic | H+ [periplasm] + L-serine [periplasm] => H+ [cytosol] + L-serine [cytosol] | several | - | - | -
Major Facilitator (Mfs) Tcdb:2.A.1.44.1, periplasmatic | L-serine [periplasm] <=> L-serine [cytosol] | several | - | - | -
Nw 1689 Acyl Glucuronide diffusion extracellular to periplasm | Nw 1689 Acyl Glucuronide [extracellular space] <=> Nw 1689 Acyl Glucuronide [periplasm] | several | - | - | -
Glucuronate transport in via proton symport Nw 1689 Acyl Glucuronide, periplasmatic | H+ [periplasm] + Nw 1689 Acyl Glucuronide [periplasm] => H+ [cytosol] + Nw 1689 Acyl Glucuronide [cytosol] | several | - | - | -
beta-glucuronidase reaction product export Nw 1689 (N-Dealkylated Safinamide), periplasmatic | Nw 1689 (N-Dealkylated Safinamide) [cytosol] => Nw 1689 (N-Dealkylated Safinamide) [periplasm] | several | - | - | -
Nw 1689 (N-Dealkylated Safinamide) diffusion extracellular to periplasm | Nw 1689 (N-Dealkylated Safinamide) [extracellular space] <=> Nw 1689 (N-Dealkylated Safinamide) [periplasm] | several | - | - | -
Sulfathiazole Glucuronide diffusion extracellular to periplasm | Sulfathiazole Glucuronide [extracellular space] <=> Sulfathiazole Glucuronide [periplasm] | several | - | - | -
Glucuronate transport in via proton symport Sulfathiazole Glucuronide, periplasmatic | H+ [periplasm] + Sulfathiazole Glucuronide [periplasm] => H+ [cytosol] + Sulfathiazole Glucuronide [cytosol] | several | - | - | -
beta-glucuronidase reaction product export Sulfathiazole, periplasmatic | Sulfathiazole [cytosol] => Sulfathiazole [periplasm] | several | - | - | -
Sulfathiazole diffusion extracellular to periplasm | Sulfathiazole [extracellular space] <=> Sulfathiazole [periplasm] | several | - | - | -
Siroheme diffusion extracellular to periplasm | Siroheme [extracellular space] <=> Siroheme [periplasm] | several | - | - | -
Siroheme transport via ABC system, periplasmatic | ATP [cytosol] + H2O [cytosol] + Siroheme [periplasm] => ADP [cytosol] + H+ [cytosol] + phosphate [cytosol] + Siroheme [cytosol] | several | - | - | -
simvastatin-acyl-glucuronide diffusion extracellular to periplasm | simvastatin-acyl-glucuronide [extracellular space] <=> simvastatin-acyl-glucuronide [periplasm] | several | - | - | -
Glucuronate transport in via proton symport simvastatin-acyl-glucuronide, periplasmatic | H+ [periplasm] + simvastatin-acyl-glucuronide [periplasm] => H+ [cytosol] + simvastatin-acyl-glucuronide [cytosol] | several | - | - | -
2-Sulfamoylacetylphenol Glucuronide diffusion extracellular to periplasm | 2-Sulfamoylacetylphenol Glucuronide [extracellular space] <=> 2-Sulfamoylacetylphenol Glucuronide [periplasm] | several | - | - | -
Glucuronate transport in via proton symport 2-Sulfamoylacetylphenol Glucuronide, periplasmatic | H+ [periplasm] + 2-Sulfamoylacetylphenol Glucuronide [periplasm] => H+ [cytosol] + 2-Sulfamoylacetylphenol Glucuronide [cytosol] | several | - | - | -
beta-glucuronidase reaction product export 2-Sulfamoylacetylphenol, periplasmatic | 2-Sulfamoylacetylphenol [cytosol] => 2-Sulfamoylacetylphenol [periplasm] | several | - | - | -
2-Sulfamoylacetylphenol diffusion extracellular to periplasm | 2-Sulfamoylacetylphenol [extracellular space] <=> 2-Sulfamoylacetylphenol [periplasm] | several | - | - | -
beta-glucuronidase reaction product export simvastatin dihydroxy acid form, periplasmatic | simvastatin dihydroxy acid form [cytosol] => simvastatin dihydroxy acid form [periplasm] | several | - | - | -
simvastatin dihydroxy acid form diffusion extracellular to periplasm | simvastatin dihydroxy acid form [extracellular space] <=> simvastatin dihydroxy acid form [periplasm] | several | - | - | -
SN38 glucuronide diffusion extracellular to periplasm | SN38 glucuronide [extracellular space] <=> SN38 glucuronide [periplasm] | several | - | - | -
Glucuronate transport in via proton symport SN38 glucuronide, periplasmatic | H+ [periplasm] + SN38 glucuronide [periplasm] => H+ [cytosol] + SN38 glucuronide [cytosol] | several | - | - | -
beta-glucuronidase reaction product export SN-38 (active metabolite of irinotecan), periplasmatic | SN-38 [cytosol] => SN-38 [periplasm] | several | - | - | -
SN-38 diffusion extracellular to periplasm | SN-38 [extracellular space] <=> SN-38 [periplasm] | several | - | - | -
sulfate diffusion extracellular to periplasm | sulfate [extracellular space] <=> sulfate [periplasm] | several | - | - | -
sulfate transport via ABC system, periplasmatic | ATP [cytosol] + H2O [cytosol] + sulfate [periplasm] => ADP [cytosol] + H+ [cytosol] + phosphate [cytosol] + sulfate [cytosol] | several | 3.6.3.25 | - | -
Spermidine diffusion extracellular to periplasm | Spermidine [extracellular space] <=> Spermidine [periplasm] | several | - | - | -
spermidine transport via ABC system, periplasmatic | ATP [cytosol] + H2O [cytosol] + Spermidine [periplasm] => ADP [cytosol] + H+ [cytosol] + phosphate [cytosol] + Spermidine [cytosol] | several | 3.6.3.31 | - | -
Sulfinpyrazone Glucuronide diffusion extracellular to periplasm | Sulfinpyrazone Glucuronide [extracellular space] <=> Sulfinpyrazone Glucuronide [periplasm] | several | - | - | -
Glucuronate transport in via proton symport Sulfinpyrazone Glucuronide, periplasmatic | H+ [periplasm] + Sulfinpyrazone Glucuronide [periplasm] => H+ [cytosol] + Sulfinpyrazone Glucuronide [cytosol] | several | - | - | -
Sulfinpyrazone Sulfone Glucuronide diffusion extracellular to periplasm | Sulfinpyrazone Sulfone Glucuronide [extracellular space] <=> Sulfinpyrazone Sulfone Glucuronide [periplasm] | several | - | - | -
Glucuronate transport in via proton symport Sulfinpyrazone Sulfone Glucuronide, periplasmatic | H+ [periplasm] + Sulfinpyrazone Sulfone Glucuronide [periplasm] => H+ [cytosol] + Sulfinpyrazone Sulfone Glucuronide [cytosol] | several | - | - | -
beta-glucuronidase reaction product export Sulfinpyrazone Sulfone, periplasmatic | Sulfinpyrazone Sulfone [cytosol] => Sulfinpyrazone Sulfone [periplasm] | several | - | - | -
Sulfinpyrazone Sulfone diffusion extracellular to periplasm | Sulfinpyrazone Sulfone [extracellular space] <=> Sulfinpyrazone Sulfone [periplasm] | several | - | - | -
beta-glucuronidase reaction product export Sulfinpyrazone, periplasmatic | Sulfinpyrazone [cytosol] => Sulfinpyrazone [periplasm] | several | - | - | -
Sulfinpyrazone diffusion extracellular to periplasm | Sulfinpyrazone [extracellular space] <=> Sulfinpyrazone [periplasm] | several | - | - | -
Sitagliptin M3 (Ether Glucuronide Conjugate Of A Hydroxylated Derivative) diffusion extracellular to periplasm | Sitagliptin M3 (Ether Glucuronide Conjugate Of A Hydroxylated Derivative) [extracellular space] <=> Sitagliptin M3 (Ether Glucuronide Conjugate Of A Hydroxylated Derivative) [periplasm] | several | - | - | -
Glucuronate transport in via proton symport Sitagliptin M3 (Ether Glucuronide Conjugate Of A Hydroxylated Derivative), periplasm... <Preview truncated at 128 characters> | H+ [periplasm] + Sitagliptin M3 (Ether Glucuronide Conjugate Of A Hydroxylated Derivative) [periplasm] => H+ [cytosol] + Sitagliptin M3 (Ether Glucuronide Conjugate Of A Hydroxylated Derivative) [cytosol] | several | - | - | -
Sitagliptin M4 (N-Carbomyl Glucuronide Conjugate) diffusion extracellular to periplasm | Sitagliptin M4 (N-Carbomyl Glucuronide Conjugate) [extracellular space] <=> Sitagliptin M4 (N-Carbomyl Glucuronide Conjugate) [periplasm] | several | - | - | -
Glucuronate transport in via proton symport Sitagliptin M4 (N-Carbomyl Glucuronide Conjugate), periplasmatic | H+ [periplasm] + Sitagliptin M4 (N-Carbomyl Glucuronide Conjugate) [periplasm] => H+ [cytosol] + Sitagliptin M4 (N-Carbomyl Glucuronide Conjugate) [cytosol] | several | - | - | -
beta-glucuronidase reaction product export Sitagliptin, periplasmatic | Sitagliptin [cytosol] => Sitagliptin [periplasm] | several | - | - | -
Sitagliptin diffusion extracellular to periplasm | Sitagliptin [extracellular space] <=> Sitagliptin [periplasm] | several | - | - | -
Sucrose diffusion extracellular to periplasm | Sucrose [extracellular space] <=> Sucrose [periplasm] | several | - | - | -
sucrose transport via PEP:Pyr PTS, periplasmatic | Phosphoenolpyruvate [cytosol] + Sucrose [periplasm] => Pyruvate [cytosol] + Sucrose 6-phosphate [cytosol] | several | - | - | -
S-4-Hydroxywarfarin Glucuronate diffusion extracellular to periplasm | S-4-Hydroxywarfarin Glucuronate [extracellular space] <=> S-4-Hydroxywarfarin Glucuronate [periplasm] | several | - | - | -
Glucuronate transport in via proton symport S-4-Hydroxywarfarin Glucuronate, periplasmatic | S-4-Hydroxywarfarin Glucuronate [periplasm] + H+ [periplasm] => S-4-Hydroxywarfarin Glucuronate [cytosol] + H+ [cytosol] | several | - | - | -
beta-glucuronidase reaction product export S-4-Hydroxywarfarin, periplasmatic | S-4-Hydroxywarfarin [cytosol] => S-4-Hydroxywarfarin [periplasm] | several | - | - | -
S-4-Hydroxywarfarin diffusion extracellular to periplasm | S-4-Hydroxywarfarin [extracellular space] <=> S-4-Hydroxywarfarin [periplasm] | several | - | - | -
S-6-Hydroxywarfarin Glucuronate diffusion extracellular to periplasm | S-6-Hydroxywarfarin Glucuronate [extracellular space] <=> S-6-Hydroxywarfarin Glucuronate [periplasm] | several | - | - | -
Glucuronate transport in via proton symport S-6-Hydroxywarfarin Glucuronate, periplasmatic | S-6-Hydroxywarfarin Glucuronate [periplasm] + H+ [periplasm] => S-6-Hydroxywarfarin Glucuronate [cytosol] + H+ [cytosol] | several | - | - | -
beta-glucuronidase reaction product export S-6-Hydroxywarfarin, periplasmatic | S-6-Hydroxywarfarin [cytosol] => S-6-Hydroxywarfarin [periplasm] | several | - | - | -
S-6-Hydroxywarfarin diffusion extracellular to periplasm | S-6-Hydroxywarfarin [extracellular space] <=> S-6-Hydroxywarfarin [periplasm] | several | - | - | -
N-(2-Methyl-3-Chlorophenyl)-Anthranilic Acid diffusion extracellular to periplasm | N-(2-Methyl-3-Chlorophenyl)-Anthranilic Acid [extracellular space] <=> N-(2-Methyl-3-Chlorophenyl)-Anthranilic Acid [periplasm] | several | - | - | -
Glucuronate transport in via proton symport N-(2-Methyl-3-Chlorophenyl)-Anthranilic Acid, periplasmatic | H+ [periplasm] + N-(2-Methyl-3-Chlorophenyl)-Anthranilic Acid [periplasm] => H+ [cytosol] + N-(2-Methyl-3-Chlorophenyl)-Anthranilic Acid [cytosol] | several | - | - | -
Taurine diffusion extracellular to periplasm | Taurine [extracellular space] <=> Taurine [periplasm] | several | - | - | -
Taurocholate diffusion extracellular to periplasm | taurocholate [extracellular space] <=> taurocholate [periplasm] | several | - | - | -
taurochenodeoxycholate diffusion extracellular to periplasm | taurochenodeoxycholate [extracellular space] <=> taurochenodeoxycholate [periplasm] | several | - | - | -
Taurodeoxycholic acid diffusion extracellular to periplasm | Taurodeoxycholic acid [extracellular space] <=> Taurodeoxycholic acid [periplasm] | several | - | - | -
Troglitazone Glucuronide diffusion extracellular to periplasm | Troglitazone Glucuronide [extracellular space] <=> Troglitazone Glucuronide [periplasm] | several | - | - | -
Glucuronate transport in via proton symport Troglitazone Glucuronide, periplasmatic | H+ [periplasm] + Troglitazone Glucuronide [periplasm] => H+ [cytosol] + Troglitazone Glucuronide [cytosol] | several | - | - | -
beta-glucuronidase reaction product export Troglitazone, periplasmatic | Troglitazone [cytosol] => Troglitazone [periplasm] | several | - | - | -
Troglitazone diffusion extracellular to periplasm | Troglitazone [extracellular space] <=> Troglitazone [periplasm] | several | - | - | -
Thiamin diffusion extracellular to periplasm | Thiamin [extracellular space] <=> Thiamin [periplasm] | several | - | - | -
thiamine transport via ABC system, periplasmatic | ATP [cytosol] + H2O [cytosol] + Thiamin [periplasm] => ADP [cytosol] + H+ [cytosol] + phosphate [cytosol] + Thiamin [cytosol] | several | - | - | -
L-threonine diffusion extracellular to periplasm | L-threonine [extracellular space] <=> L-threonine [periplasm] | several | - | - | -
L-threonine reversible transport via proton symport, periplasmatic | H+ [periplasm] + L-threonine [periplasm] <=> H+ [cytosol] + L-threonine [cytosol] | several | - | - | -
beta-glucuronidase reaction product export thiomethyl-sulphoxide-conjugate-acetaminophen, periplasmatic | thiomethyl-sulphoxide-conjugate-acetaminophen [cytosol] => thiomethyl-sulphoxide-conjugate-acetaminophen [periplasm] | several | - | - | -
thiomethyl-sulphoxide-conjugate-acetaminophen diffusion extracellular to periplasm | thiomethyl-sulphoxide-conjugate-acetaminophen [extracellular space] <=> thiomethyl-sulphoxide-conjugate-acetaminophen [periplasm] | several | - | - | -
Thymidine diffusion extracellular to periplasm | Thymidine [extracellular space] <=> Thymidine [periplasm] | several | - | - | -
Thymidine Transport in via Proton Symport Reversible, periplasmatic | H+ [periplasm] + Thymidine [periplasm] <=> H+ [cytosol] + Thymidine [cytosol] | several | - | - | -
beta-glucuronidase reaction product export Tolfenamic Acid 1A, periplasmatic | Tolfenamic Acid 1A [cytosol] => Tolfenamic Acid 1A [periplasm] | several | - | - | -
Tolfenamic Acid 1A diffusion extracellular to periplasm | Tolfenamic Acid 1A [extracellular space] <=> Tolfenamic Acid 1A [periplasm] | several | - | - | -
beta-glucuronidase reaction product export Tolfenamic Acid 1B, periplasmatic | Tolfenamic Acid 1B [cytosol] => Tolfenamic Acid 1B [periplasm] | several | - | - | -
Tolfenamic Acid 1B diffusion extracellular to periplasm | Tolfenamic Acid 1B [extracellular space] <=> Tolfenamic Acid 1B [periplasm] | several | - | - | -
beta-glucuronidase reaction product export Tolfenamic Acid 1X, periplasmatic | Tolfenamic Acid 1X [cytosol] => Tolfenamic Acid 1X [periplasm] | several | - | - | -
Tolfenamic Acid 1X diffusion extracellular to periplasm | Tolfenamic Acid 1X [extracellular space] <=> Tolfenamic Acid 1X [periplasm] | several | - | - | -
beta-glucuronidase reaction product export Tolfenamic Acid 2A, periplasmatic | Tolfenamic Acid 2A [cytosol] => Tolfenamic Acid 2A [periplasm] | several | - | - | -
Tolfenamic Acid 2A diffusion extracellular to periplasm | Tolfenamic Acid 2A [extracellular space] <=> Tolfenamic Acid 2A [periplasm] | several | - | - | -
beta-glucuronidase reaction product export Tolfenamic Acid 2, periplasmatic | Tolfenamic Acid 2 [cytosol] => Tolfenamic Acid 2 [periplasm] | several | - | - | -
Tolfenamic Acid 2 diffusion extracellular to periplasm | Tolfenamic Acid 2 [extracellular space] <=> Tolfenamic Acid 2 [periplasm] | several | - | - | -
beta-glucuronidase reaction product export Tolfenamic Acid 3, periplasmatic | Tolfenamic Acid 3 [cytosol] => Tolfenamic Acid 3 [periplasm] | several | - | - | -
Tolfenamic Acid 3 diffusion extracellular to periplasm | Tolfenamic Acid 3 [extracellular space] <=> Tolfenamic Acid 3 [periplasm] | several | - | - | -
beta-glucuronidase reaction product export Tolfenamic Acid 4, periplasmatic | Tolfenamic Acid 4 [cytosol] => Tolfenamic Acid 4 [periplasm] | several | - | - | -
Tolfenamic Acid 4 diffusion extracellular to periplasm | Tolfenamic Acid 4 [extracellular space] <=> Tolfenamic Acid 4 [periplasm] | several | - | - | -
N-(2-Hydroxymethyl-3-Chlorophenyl)-Anthranilic Acid  diffusion extracellular to periplasm | N-(2-Hydroxymethyl-3-Chlorophenyl)-Anthranilic Acid [extracellular space] <=> N-(2-Hydroxymethyl-3-Chlorophenyl)-Anthranilic Acid [periplasm] | several | - | - | -
Glucuronate transport in via proton symport N-(2-Hydroxymethyl-3-Chlorophenyl)-Anthranilic Acid, periplasmatic | H+ [periplasm] + N-(2-Hydroxymethyl-3-Chlorophenyl)-Anthranilic Acid [periplasm] => H+ [cytosol] + N-(2-Hydroxymethyl-3-Chlorophenyl)-Anthranilic Acid [cytosol] | several | - | - | -
N-(2-Hydroxymethyl-3-Chloro-4-Hydroxyphenyl)-Anthranilic Acid  diffusion extracellular to periplasm | N-(2-Hydroxymethyl-3-Chloro-4-Hydroxyphenyl)-Anthranilic Acid [extracellular space] <=> N-(2-Hydroxymethyl-3-Chloro-4-Hydroxyphenyl)-Anthranilic Acid [periplasm] | several | - | - | -
Glucuronate transport in via proton symport N-(2-Hydroxymethyl-3-Chloro-4-Hydroxyphenyl)-Anthranilic Acid, periplasmatic | H+ [periplasm] + N-(2-Hydroxymethyl-3-Chloro-4-Hydroxyphenyl)-Anthranilic Acid [periplasm] => H+ [cytosol] + N-(2-Hydroxymethyl-3-Chloro-4-Hydroxyphenyl)-Anthranilic Acid [cytosol] | several | - | - | -
N-(2-Formyl-3-Chlorophenyl) Anthranilic Acid  diffusion extracellular to periplasm | N-(2-Formyl-3-Chlorophenyl) Anthranilic Acid [extracellular space] <=> N-(2-Formyl-3-Chlorophenyl) Anthranilic Acid [periplasm] | several | - | - | -
Glucuronate transport in via proton symport N-(2-Formyl-3-Chlorophenyl) Anthranilic Acid, periplasmatic | H+ [periplasm] + N-(2-Formyl-3-Chlorophenyl) Anthranilic Acid [periplasm] => H+ [cytosol] + N-(2-Formyl-3-Chlorophenyl) Anthranilic Acid [cytosol] | several | - | - | -
Tolfenamic Acid M4A diffusion extracellular to periplasm | Tolfenamic Acid M4A [extracellular space] <=> Tolfenamic Acid M4A [periplasm] | several | - | - | -
Glucuronate transport in via proton symport Tolfenamic Acid M4A, periplasmatic | H+ [periplasm] + Tolfenamic Acid M4A [periplasm] => H+ [cytosol] + Tolfenamic Acid M4A [cytosol] | several | - | - | -
N-(2-Methyl-3- Chloro-4-Hydroxyphenyl)-Anthranilic Acid  diffusion extracellular to periplasm | N-(2-Methyl-3- Chloro-4-Hydroxyphenyl)-Anthranilic Acid [extracellular space] <=> N-(2-Methyl-3- Chloro-4-Hydroxyphenyl)-Anthranilic Acid [periplasm] | several | - | - | -
Glucuronate transport in via proton symport N-(2-Methyl-3- Chloro-4-Hydroxyphenyl)-Anthranilic Acid, periplasmatic | H+ [periplasm] + N-(2-Methyl-3- Chloro-4-Hydroxyphenyl)-Anthranilic Acid [periplasm] => H+ [cytosol] + N-(2-Methyl-3- Chloro-4-Hydroxyphenyl)-Anthranilic Acid [cytosol] | several | - | - | -
Tolfenamic Acid M5A diffusion extracellular to periplasm | Tolfenamic Acid M5A [extracellular space] <=> Tolfenamic Acid M5A [periplasm] | several | - | - | -
Glucuronate transport in via proton symport Tolfenamic Acid M5A, periplasmatic | H+ [periplasm] + Tolfenamic Acid M5A [periplasm] => H+ [cytosol] + Tolfenamic Acid M5A [cytosol] | several | - | - | -
Tolfenamic Acid M5B diffusion extracellular to periplasm | Tolfenamic Acid M5B [extracellular space] <=> Tolfenamic Acid M5B [periplasm] | several | - | - | -
Glucuronate transport in via proton symport Tolfenamic Acid M5B, periplasmatic | H+ [periplasm] + Tolfenamic Acid M5B [periplasm] => H+ [cytosol] + Tolfenamic Acid M5B [cytosol] | several | - | - | -
N-(2-Methyl-3-Chloro-5-Hydroxyphenyl)-Anthranilic Acid  diffusion extracellular to periplasm | N-(2-Methyl-3-Chloro-5-Hydroxyphenyl)-Anthranilic Acid [extracellular space] <=> N-(2-Methyl-3-Chloro-5-Hydroxyphenyl)-Anthranilic Acid [periplasm] | several | - | - | -
Glucuronate transport in via proton symport N-(2-Methyl-3-Chloro-5-Hydroxyphenyl)-Anthranilic Acid, periplasmatic | H+ [periplasm] + N-(2-Methyl-3-Chloro-5-Hydroxyphenyl)-Anthranilic Acid [periplasm] => H+ [cytosol] + N-(2-Methyl-3-Chloro-5-Hydroxyphenyl)-Anthranilic Acid [cytosol] | several | - | - | -
beta-glucuronidase reaction product export N-(2-Methyl-3-Chloro-5-Hydroxyphenyl)-Anthranilic Acid, periplasmatic | N-(2-Methyl-3-Chloro-5-Hydroxyphenyl)-Anthranilic Acid [cytosol] => N-(2-Methyl-3-Chloro-5-Hydroxyphenyl)-Anthranilic Acid [periplasm] | several | - | - | -
N-(2-Carboxy-3-Chlorophenyl)-Anthranilic Acid  diffusion extracellular to periplasm | N-(2-Carboxy-3-Chlorophenyl)-Anthranilic Acid [extracellular space] <=> N-(2-Carboxy-3-Chlorophenyl)-Anthranilic Acid [periplasm] | several | - | - | -
Glucuronate transport in via proton symport N-(2-Carboxy-3-Chlorophenyl)-Anthranilic Acid, periplasmatic | H+ [periplasm] + N-(2-Carboxy-3-Chlorophenyl)-Anthranilic Acid [periplasm] => H+ [cytosol] + N-(2-Carboxy-3-Chlorophenyl)-Anthranilic Acid [cytosol] | several | - | - | -
N-(2-Methyl-3-Chloro-4-Metoxyphenyl)-Anthranilic Acid  diffusion extracellular to periplasm | N-(2-Methyl-3-Chloro-4-Metoxyphenyl)-Anthranilic Acid [extracellular space] <=> N-(2-Methyl-3-Chloro-4-Metoxyphenyl)-Anthranilic Acid [periplasm] | several | - | - | -
Glucuronate transport in via proton symport N-(2-Methyl-3-Chloro-4-Metoxyphenyl)-Anthranilic Acid, periplasmatic | H+ [periplasm] + N-(2-Methyl-3-Chloro-4-Metoxyphenyl)-Anthranilic Acid [periplasm] => H+ [cytosol] + N-(2-Methyl-3-Chloro-4-Metoxyphenyl)-Anthranilic Acid [cytosol] | several | - | - | -
beta-glucuronidase reaction product export Tolfenamic Acid, periplasmatic | Tolfenamic Acid [cytosol] => Tolfenamic Acid [periplasm] | several | - | - | -
Tolfenamic Acid diffusion extracellular to periplasm | Tolfenamic Acid [extracellular space] <=> Tolfenamic Acid [periplasm] | several | - | - | -
Telmisartan Glucuronide diffusion extracellular to periplasm | Telmisartan Glucuronide [extracellular space] <=> Telmisartan Glucuronide [periplasm] | several | - | - | -
Glucuronate transport in via proton symport Telmisartan Glucuronide, periplasmatic | H+ [periplasm] + Telmisartan Glucuronide [periplasm] => H+ [cytosol] + Telmisartan Glucuronide [cytosol] | several | - | - | -
beta-glucuronidase reaction product export Telmisartan, periplasmatic | Telmisartan [cytosol] => Telmisartan [periplasm] | several | - | - | -
Telmisartan diffusion extracellular to periplasm | Telmisartan [extracellular space] <=> Telmisartan [periplasm] | several | - | - | -
beta-glucuronidase reaction product export thiomethyl-conjugate-acetaminophen, periplasmatic | thiomethyl-conjugate-acetaminophen [cytosol] => thiomethyl-conjugate-acetaminophen [periplasm] | several | - | - | -
thiomethyl-conjugate-acetaminophen diffusion extracellular to periplasm | thiomethyl-conjugate-acetaminophen [extracellular space] <=> thiomethyl-conjugate-acetaminophen [periplasm] | several | - | - | -
Trimethylamine N-oxide diffusion extracellular to periplasm | Trimethylamine N-oxide [extracellular space] <=> Trimethylamine N-oxide [periplasm] | several | - | - | -
trimethylamine diffusion extracellular to periplasm | trimethylamine [extracellular space] <=> trimethylamine [periplasm] | several | - | - | -
Tolcapone N-Acetyl Amino Glucuronide diffusion extracellular to periplasm | Tolcapone N-Acetyl Amino Glucuronide [extracellular space] <=> Tolcapone N-Acetyl Amino Glucuronide [periplasm] | several | - | - | -
Glucuronate transport in via proton symport Tolcapone N-Acetyl Amino Glucuronide, periplasmatic | H+ [periplasm] + Tolcapone N-Acetyl Amino Glucuronide [periplasm] => H+ [cytosol] + Tolcapone N-Acetyl Amino Glucuronide [cytosol] | several | - | - | -
beta-glucuronidase reaction product export Tolcapone N-Acetyl Amino Metabolite, periplasmatic | Tolcapone N-Acetyl Amino Metabolite [cytosol] => Tolcapone N-Acetyl Amino Metabolite [periplasm] | several | - | - | -
Tolcapone N-Acetyl Amino Metabolite diffusion extracellular to periplasm | Tolcapone N-Acetyl Amino Metabolite [extracellular space] <=> Tolcapone N-Acetyl Amino Metabolite [periplasm] | several | - | - | -
Tolcapone Amine Glucuronide diffusion extracellular to periplasm | Tolcapone Amine Glucuronide [extracellular space] <=> Tolcapone Amine Glucuronide [periplasm] | several | - | - | -
Glucuronate transport in via proton symport Tolcapone Amine Glucuronide, periplasmatic | H+ [periplasm] + Tolcapone Amine Glucuronide [periplasm] => H+ [cytosol] + Tolcapone Amine Glucuronide [cytosol] | several | - | - | -
beta-glucuronidase reaction product export Tolcapone Amine Derivative, periplasmatic | Tolcapone Amine Derivative [cytosol] => Tolcapone Amine Derivative [periplasm] | several | - | - | -
Tolcapone Amine Derivative diffusion extracellular to periplasm | Tolcapone Amine Derivative [extracellular space] <=> Tolcapone Amine Derivative [periplasm] | several | - | - | -
Tolcapone 3-Beta-D-Glucuronide diffusion extracellular to periplasm | Tolcapone 3-Beta-D-Glucuronide [extracellular space] <=> Tolcapone 3-Beta-D-Glucuronide [periplasm] | several | - | - | -
Glucuronate transport in via proton symport Tolcapone 3-Beta-D-Glucuronide, periplasmatic | H+ [periplasm] + Tolcapone 3-Beta-D-Glucuronide [periplasm] => H+ [cytosol] + Tolcapone 3-Beta-D-Glucuronide [cytosol] | several | - | - | -
beta-glucuronidase reaction product export Tolcapone?Ñ?è, periplasmatic | Tolcapone [cytosol] => Tolcapone [periplasm] | several | - | - | -
Tolcapone?Ñ?è diffusion extracellular to periplasm | Tolcapone [extracellular space] <=> Tolcapone [periplasm] | several | - | - | -
beta-glucuronidase reaction product export Tempol Hydroxylamine, periplasmatic | Tempol Hydroxylamine [cytosol] => Tempol Hydroxylamine [periplasm] | several | - | - | -
Tempol Hydroxylamine diffusion extracellular to periplasm | Tempol Hydroxylamine [extracellular space] <=> Tempol Hydroxylamine [periplasm] | several | - | - | -
Tempol 1-O-Glucuronide And 4-O-Glucoside diffusion extracellular to periplasm | Tempol 1-O-Glucuronide And 4-O-Glucoside [extracellular space] <=> Tempol 1-O-Glucuronide And 4-O-Glucoside [periplasm] | several | - | - | -
Glucuronate transport in via proton symport Tempol 1-O-Glucuronide And 4-O-Glucoside, periplasmatic | H+ [periplasm] + Tempol 1-O-Glucuronide And 4-O-Glucoside [periplasm] => H+ [cytosol] + Tempol 1-O-Glucuronide And 4-O-Glucoside [cytosol] | several | - | - | -
Tempol 4-O-Glucuronide diffusion extracellular to periplasm | Tempol 4-O-Glucuronide [extracellular space] <=> Tempol 4-O-Glucuronide [periplasm] | several | - | - | -
Glucuronate transport in via proton symport Tempol 4-O-Glucuronide, periplasmatic | H+ [periplasm] + Tempol 4-O-Glucuronide [periplasm] => H+ [cytosol] + Tempol 4-O-Glucuronide [cytosol] | several | - | - | -
beta-glucuronidase reaction product export Tempol 4-O-Glucoside, periplasmatic | Tempol 4-O-Glucoside [cytosol] => Tempol 4-O-Glucoside [periplasm] | several | - | - | -
Tempol 4-O-Glucoside diffusion extracellular to periplasm | Tempol 4-O-Glucoside [extracellular space] <=> Tempol 4-O-Glucoside [periplasm] | several | - | - | -
Trehalose diffusion extracellular to periplasm | Trehalose [extracellular space] <=> Trehalose [periplasm] | several | - | - | -
trehalose transport via PEP:Pyr PTS, periplasmatic | Phosphoenolpyruvate [cytosol] + Trehalose [periplasm] => Pyruvate [cytosol] + alpha,alpha-Trehalose 6-phosphate [cytosol] | several | 2.7.1.69 | - | -
L-tryptophan diffusion extracellular to periplasm | L-tryptophan [extracellular space] <=> L-tryptophan [periplasm] | several | - | - | -
L-tryptophan reversible transport via proton symport, periplasmatic | H+ [periplasm] + L-tryptophan [periplasm] <=> H+ [cytosol] + L-tryptophan [cytosol] | several | - | - | -
thiomethyl-sulphoxide-acetaminophen-glucuronide diffusion extracellular to periplasm | thiomethyl-sulphoxide-acetaminophen-glucuronide [extracellular space] <=> thiomethyl-sulphoxide-acetaminophen-glucuronide [periplasm] | several | - | - | -
Glucuronate transport in via proton symport thiomethyl-sulphoxide-acetaminophen-glucuronide, periplasmatic | H+ [periplasm] + thiomethyl-sulphoxide-acetaminophen-glucuronide [periplasm] => H+ [cytosol] + thiomethyl-sulphoxide-acetaminophen-glucuronide [cytosol] | several | - | - | -
thiosulfate(2-) diffusion extracellular to periplasm | thiosulfate(2-) [extracellular space] <=> thiosulfate(2-) [periplasm] | several | - | - | -
thiosulfate transport via ABC system, periplasmatic | ATP [cytosol] + H2O [cytosol] + thiosulfate(2-) [periplasm] => ADP [cytosol] + H+ [cytosol] + phosphate [cytosol] + thiosulfate(2-) [cytosol] | several | 3.6.3.25 | - | -
tetradecanoate (n-C14:0) diffusion extracellular to periplasm | tetradecanoate (n-C14:0) [extracellular space] <=> tetradecanoate (n-C14:0) [periplasm] | several | - | - | -
Tetradecanoate transport via proton symport, periplasmatic | H+ [periplasm] + tetradecanoate (n-C14:0) [periplasm] => H+ [cytosol] + tetradecanoate (n-C14:0) [cytosol] | several | - | - | -
L-tyrosine diffusion extracellular to periplasm | L-tyrosine [extracellular space] <=> L-tyrosine [periplasm] | several | - | - | -
L-tyrosine reversible transport via proton symport, periplasmatic | H+ [periplasm] + L-tyrosine [periplasm] <=> H+ [cytosol] + L-tyrosine [cytosol] | several | - | - | -
uracil diffusion extracellular to periplasm | uracil [extracellular space] <=> uracil [periplasm] | several | - | - | -
uracil transport in via proton symport, periplasmatic | H+ [periplasm] + uracil [periplasm] => H+ [cytosol] + uracil [cytosol] | several | - | - | -
Uridine diffusion extracellular to periplasm | Uridine [extracellular space] <=> Uridine [periplasm] | several | - | - | -
Uridine Transport in via Proton Symport Reversible, periplasmatic | H+ [periplasm] + Uridine [periplasm] <=> H+ [cytosol] + Uridine [cytosol] | several | - | - | -
L-valine diffusion extracellular to periplasm | L-valine [extracellular space] <=> L-valine [periplasm] | several | - | - | -
L-valine transport via ABC system, periplasmatic | ATP [cytosol] + H2O [cytosol] + L-valine [periplasm] => ADP [cytosol] + H+ [cytosol] + phosphate [cytosol] + L-valine [cytosol] | several | - | - | -
L-valine reversible transport via proton symport, periplasmatic | H+ [periplasm] + L-valine [periplasm] <=> H+ [cytosol] + L-valine [cytosol] | several | - | - | -
Xanthine diffusion extracellular to periplasm | Xanthine [extracellular space] <=> Xanthine [periplasm] | several | - | - | -
xanthine transport in via proton symport, periplasmatic | H+ [periplasm] + Xanthine [periplasm] => H+ [cytosol] + Xanthine [cytosol] | several | - | - | -
xanthosine diffusion extracellular to periplasm | xanthosine [extracellular space] <=> xanthosine [periplasm] | several | - | - | -
Xanthosine transport via proton symport (periplasm), periplasmatic | H+ [periplasm] + xanthosine [periplasm] <=> H+ [cytosol] + xanthosine [cytosol] | several | - | - | -
aldehydo-D-xylose diffusion extracellular to periplasm | aldehydo-D-xylose [extracellular space] <=> aldehydo-D-xylose [periplasm] | several | - | - | -
D-xylose transport via ABC system, periplasmatic | ATP [cytosol] + H2O [cytosol] + aldehydo-D-xylose [periplasm] => ADP [cytosol] + H+ [cytosol] + phosphate [cytosol] + aldehydo-D-xylose [cytosol] | several | - | - | -
D-Xylose Reversible Transport, periplasmatic | aldehydo-D-xylose [periplasm] <=> aldehydo-D-xylose [cytosol] | several | - | - | -
Zinc diffusion extracellular to periplasm | Zinc [extracellular space] <=> Zinc [periplasm] | several | - | - | -
zinc transport via ABC system, periplasmatic | ATP [cytosol] + H2O [cytosol] + Zinc [periplasm] => ADP [cytosol] + H+ [cytosol] + phosphate [cytosol] + Zinc [cytosol] | several | 3.6.3.5 | - | -

Subsystem: Transport, periplasmatic